Glycerophospholipid metabolism - Staphylococcus aureus subsp. aureus MW2 (CA-MRSA)
KEGG pathway sam00564
Organism: Staphylococcus aureus subsp. aureus MW2 (CA-MRSA) (Prokaryotes > Bacteria > Bacilli > Staphylococcus)
Projected from a reference pathway through KEGG orthologs, so not all of it need apply to this organism.
Class: Metabolism > Lipid metabolism

Reactions:
Phosphatidate => CDP-diacylglycerol. CTP + Phosphatidate <=> Diphosphate + CDP-diacylglycerol (R01799, EC 2.7.7.41). Catalysed by phosphatidate cytidylyltransferase: cdsA (MW1144).
1,2-Diacyl-sn-glycerol => Phosphatidate. ATP + 1,2-Diacyl-sn-glycerol <=> ADP + Phosphatidate (R02240, EC 2.7.1.107). Catalysed by diacylglycerol kinase (ATP): MW1839.
Phosphatidylcholine => Choline phosphate + 1,2-Diacyl-sn-glycerol. Phosphatidylcholine + H2O <=> 1,2-Diacyl-sn-glycerol + Choline phosphate (R01312, EC 3.1.4.3). Catalysed by phospholipase C: truncated_hlb (MW1940).
sn-Glycero-3-phosphocholine => sn-Glycerol 3-phosphate + Choline. sn-Glycero-3-phosphocholine + H2O <=> Choline + sn-Glycerol 3-phosphate (R01030, EC 3.1.4.46). Catalysed by glycerophosphoryl diester phosphodiesterase: ORFID:MW0029 (MW0029), ORFID:MW0204 (MW0204), glpQ (MW0841), ORFID:MW1003 (MW1003), ORFID:MW1663 (MW1663).
sn-Glycerol 3-phosphate <=> Glycerone phosphate. sn-Glycerol 3-phosphate + NAD+ <=> Glycerone phosphate + NADH + H+ (R00842, EC 1.1.1.94). Catalysed by glycerol-3-phosphate dehydrogenase (NAD(P)+): gpsA (MW1363).
1-Acyl-sn-glycerol 3-phosphate => Phosphatidate. Phosphatidate + CoA <=> 1-Acyl-sn-glycerol 3-phosphate + Acyl-CoA (R02241, EC 2.3.1.51). Catalysed by 1-acyl-sn-glycerol-3-phosphate acyltransferase: ORFID:MW1669 (MW1669).
sn-Glycerol 1-phosphate => Heptaprenylglyceryl phosphate. sn-Glycerol 1-phosphate + all-trans-Heptaprenyl diphosphate <=> Heptaprenylglyceryl phosphate + Diphosphate (R12699, EC 2.5.1.-). Catalysed by heptaprenylglyceryl phosphate synthase: pcrB (MW1847).
Heptaprenylglycerol => Diacetylheptaprenylglycerol. Heptaprenylglycerol + 2 Acetyl-CoA <=> Diacetylheptaprenylglycerol + 2 CoA (R12701, EC 2.3.1.-). Catalysed by heptaprenylglycerol acetyltransferase: ORFID:MW0724 (MW0724).
sn-Glycerol 3-phosphate <=> Glycerone phosphate. sn-Glycerol 3-phosphate + NADP+ <=> Glycerone phosphate + NADPH + H+ (R00844, EC 1.1.1.94). Catalysed by glycerol-3-phosphate dehydrogenase (NAD(P)+): gpsA.
sn-Glycerol 3-phosphate <=> Glycerone phosphate. sn-Glycerol 3-phosphate + FAD <=> Glycerone phosphate + FADH2 (R00848, EC 1.1.5.3). Catalysed by glycerol-3-phosphate dehydrogenase: glpD (MW1184).
sn-Glycerol 3-phosphate => CDP-glycerol. CTP + sn-Glycerol 3-phosphate <=> Diphosphate + CDP-glycerol (R00856, EC 2.7.7.39). Catalysed by glycerol-3-phosphate cytidylyltransferase: tagD (MW0603).
sn-Glycerol 3-phosphate => 1-Acyl-sn-glycerol 3-phosphate. Acyl phosphate + sn-Glycerol 3-phosphate <=> 1-Acyl-sn-glycerol 3-phosphate + Orthophosphate (R12241, EC 2.3.1.275). Catalysed by acyl phosphate:glycerol-3-phosphate acyltransferase: MW1240.
Phosphatidylethanolamine => Ethanolamine phosphate + 1,2-Diacyl-sn-glycerol. Phosphatidylethanolamine + H2O <=> 1,2-Diacyl-sn-glycerol + Ethanolamine phosphate (R02052, EC 3.1.4.3). Catalysed by phospholipase C: truncated_hlb.
sn-Glycero-3-phosphoethanolamine => Ethanolamine + sn-Glycerol 3-phosphate. sn-Glycero-3-phosphoethanolamine + H2O <=> Ethanolamine + sn-Glycerol 3-phosphate (R01470, EC 3.1.4.46). Catalysed by glycerophosphoryl diester phosphodiesterase: ORFID:MW0029, ORFID:MW0204, glpQ, ORFID:MW1003, ORFID:MW1663.
CDP-diacylglycerol => Phosphatidylglycerophosphate. CDP-diacylglycerol + sn-Glycerol 3-phosphate <=> CMP + Phosphatidylglycerophosphate (R01801, EC 2.7.8.5). Catalysed by CDP-diacylglycerol---glycerol-3-phosphate 3-phosphatidyltransferase: pgsA (MW1166).
Phosphatidylglycerophosphate => Phosphatidylglycerol. Phosphatidylglycerophosphate + H2O <=> Phosphatidylglycerol + Orthophosphate (R02029, EC 3.1.3.27). Catalysed by phosphatidylglycerophosphatase: MW1549.
Phosphatidylglycerol => 1,2-Diacyl-sn-glycerol + 1,2-Diacyl-sn-glycerol. Phosphatidylglycerol + H2O <=> 1,2-Diacyl-sn-glycerol + sn-Glycerol 3-phosphate (R02027, EC 3.1.4.3). Catalysed by phospholipase C: truncated_hlb.
Phosphatidylglycerol => Cardiolipin. 2 Phosphatidylglycerol <=> Cardiolipin + Glycerol (R07390, EC 2.7.8.-). Catalysed by cardiolipin synthase A/B: ORFID:MW1205 (MW1205), ORFID:MW2011 (MW2011).

Other genes on the map:
ORFID:MW1706 (MW1706): lysophospholipase homolog [K01048; EC 3.1.1.5]
